Pathway: beta-Lactam resistance - Salmonella enterica subsp. enterica serovar Cubana
KEGG pathway seec01501
Organism: Salmonella enterica subsp. enterica serovar Cubana (Prokaryotes > Bacteria > Enterobacteria > Salmonella)
The steps and any description are KEGG's general ones. This genome's genes are matched to them by orthology.
Class: Human Diseases > Drug resistance: antimicrobial

The beta-lactam antibiotics are the most widely used group of antibiotics, which exert their effect by interfering with the structural crosslinking of peptidoglycans in bacterial cell walls. Over the past decades, a rapid increase in the number of beta-lactam-resistant clinical isolates is observed. Bacterial resistance to beta-lactam antibiotics can be achieved by any of the following strategies: producing inactivating enzymes called beta-lactamases, altering the beta-lactam targets of penicillin-binding proteins (PBPs), reducing transport of beta-lactams into the periplasmic space via changes in porins, and using the mechanisms for exclusion of beta-lactams by way of efflux pumps. Resistance may result from intrinsic properties of organisms, through gene mutations, and through plasmid- and transposon-specified genes.

Interactions and regulation (reference wiring, genes placed by orthology)
* Key: -> activation, -| inhibition, => induced expression, =| repressed expression, --- binding, -+- dissociation, ..> indirect effect, -/- lost interaction, ... state change.
* CFSAN002050_11340 [ompF] -> beta-Lactam antibiotics
* beta-Lactam antibiotics -| mrcA; CFSAN002050_09810 [mrdA]/CFSAN002050_16370 [mrdA]; CFSAN002050_15655 [ftsI]/CFSAN002050_07055 [ftsI]; the complex of CFSAN002050_08980 [acrB] + CFSAN002050_08985 [acrA] + tolC/CFSAN002050_08340 [oprM]
* beta-Lactam antibiotics -> ampG; oppB group (oppB, oppD, CFSAN002050_14855 [oppA], CFSAN002050_15200 [oppA], CFSAN002050_15190 [oppC], CFSAN002050_15180 [oppF]) (indirect effect)
* oppB group -> CFSAN002050_12435 [nagZ] (indirect effect)
* ampG -> CFSAN002050_12435 [nagZ] (indirect effect)
* CFSAN002050_18265 [ompC] -> beta-Lactam antibiotics
* CFSAN002050_01605 [bla2] -| beta-Lactam antibiotics

Genes
* CFSAN002050_11340: outer membrane protein F [K09476]
* CFSAN002050_18265: outer membrane porin protein C [K09475]
* ampG (CFSAN002050_08830): muropeptide transporter [K08218]
* CFSAN002050_12435: beta-hexosaminidase [K01207; EC 3.2.1.52]
* CFSAN002050_14855: peptide ABC transporter substrate-binding protein [K15580]
* CFSAN002050_15200: peptide ABC transporter substrate-binding protein [K15580]
* oppB (CFSAN002050_15195): peptide ABC transporter permease [K15581]
* CFSAN002050_15190: peptide ABC transporter permease [K15582]
* oppD (CFSAN002050_15185): peptide ABC transporter ATP-binding protein [K15583]
* CFSAN002050_15180: peptide ABC transporter ATP-binding protein [K10823]
* CFSAN002050_08170: hypothetical protein [K18148]
* CFSAN002050_08985: multidrug transporter [K03585]
* CFSAN002050_08980: multidrug transporter [K18138]
* CFSAN002050_08340: multidrug transporter [K18139]
* tolC (CFSAN002050_22905): outer membrane channel protein [K12340]
* mrcA (CFSAN002050_24425): penicillin-binding protein 1a [K05366; EC 2.4.99.28, 3.4.16.4]
* CFSAN002050_09810: penicillin-binding protein 2 [K05515; EC 3.4.16.4]
* CFSAN002050_16370: penicillin-binding protein 2 [K05515; EC 3.4.16.4]
* CFSAN002050_15655: cell division protein FtsI [K03587; EC 3.4.16.4]
* CFSAN002050_07055: cell division protein FtsI [K03587; EC 3.4.16.4]
* CFSAN002050_01605: Zn-dependent hydrolase [K17837; EC 3.5.2.6]
